# Cardiolipin Biosynthesis CL(16:1(9Z)/16:1(9Z)/16:1(9Z)/14:0) (SMP0670350)

Organism: Escherichia coli (strain K12 / MC4100 / BW2952)
Category: Metabolite Pathway / Metabolic
Propagated by homology from SMP0641475

## Description
Phospholipids are membrane components in E. coli. The major phospholipids of E. coli are phosphatidylethanolamine, phosphatidylglycerol, and cardiolipin. All phospholipids contain sn-glycerol-3-phosphate esterified with fatty acids at the sn-1 and sn-2 positions. The reaction starts from a glycerone phosphate (dihydroxyacetone phosphate) produced in glycolysis. The glycerone phosphate is transformed into an sn-glycerol 3-phosphate (glycerol 3 phosphate) by NADPH-driven glycerol-3-phosphate dehydrogenase. sn-Glycerol 3-phosphate is transformed to a 1-acyl-sn-glycerol 3-phosphate (lysophosphatidic acid). This can be achieved by an sn-glycerol-3-phosphate acyltransferase that interacts either with a long-chain acyl-CoA or with an acyl-[acp]. The 1-acyl-sn-glycerol 3-phosphate is transformed into a 1,2-diacyl-sn-glycerol 3-phosphate (phosphatidic acid) through a 1-acylglycerol-3-phosphate O-acyltransferase. This compound is then converted into a CPD-diacylglycerol through a CTP phosphatidate cytididyltransferase. CPD-diacylglycerol can be transformed either into an L-1-phosphatidylserine or an L-1-phosphatidylglycerol-phosphate through a phosphatidylserine synthase or a phosphatidylglycerophosphate synthase, respectively. The L-1-phosphatidylserine transforms into L-1-phosphatidylethanolamine through a phosphatidylserine decarboxylase. On the other hand, L-1-phosphatidylglycerol-phosphate gets transformed into an L-1-phosphatidyl-glycerol through a phosphatidylglycerophosphatase. These 2 products combine to produce a cardiolipin and an ethanolamine. The L-1 phosphatidyl-glycerol can also interact with cardiolipin synthase resulting in a glycerol and a cardiolipin.